One subsystem of Path2Models BMID000000141611, a genome-scale metabolic model of Xanthomonas oryzae pv. oryzae (strain KACC10331 / KXO85): 14 reactions and 15 genes.
The model assigns no subsystems; reactions are grouped by the KEGG pathway of their KEGG reaction, so a group may be only a fragment of its pathway. Arrows are two-way because the pipeline did not curate directions.

reaction | equation | compartment | EC | gene rule | PMID
D-Ribulose-5-phosphate 3-epimerase | D-xylulose 5-phosphate(2-) ⇌ D-ribulose 5-phosphate(2-) | intracellular | 5.1.3.1 | XOO4052 | -
ATP:D-xylulose 5-phosphotransferase | H(+) + D-xylulose 5-phosphate(2-) + ADP ⇌ ATP + D-Xylulose | intracellular | 2.7.1.17 | XOO2911 | -
D-xylose aldose-ketose-isomerase | D-xylose ⇌ D-Xylulose | intracellular | 5.3.1.5 | XOO2910 or XOO4417 | -
UTP:alpha-D-glucose-1-phosphate uridylyltransferase | H(+) + diphosphate(3-) + UDP-D-glucose(2-) ⇌ H(+) + UTP (3-) + alpha-D-glucose 1-phosphate(2-) | intracellular | 2.7.7.9 | XOO2186 | -
D-glucuronate aldose-ketose-isomerase | D-glucopyranuronate ⇌ D-fructuronate | intracellular | 5.3.1.12 | XOO4427 | -
D-Mannonate:NAD+ 5-oxidoreductase | H(+) + NADH(2-) + D-fructuronate ⇌ D-mannonate + NAD(+) | intracellular | 1.1.1.57 | XOO4424 | -
UDP-glucose:NAD+ 6-oxidoreductase | H2O + UDP-D-glucose(2-) + 2 NAD(+) ⇌ 3 H(+) + 2 NADH(2-) + UDP-alpha-D-glucuronate(3-) | intracellular | 1.1.1.22 | XOO2066 | -
D-Galacturonate aldose-ketose-isomerase | D-Tagaturonate ⇌ alpha-D-galacturonate | intracellular | 5.3.1.12 | XOO4427 | -
Poly(1,4-alpha-D-galacturonate) galacturonohydrolase | H2O + Pectate ⇌ alpha-D-galacturonate + Pectate | intracellular | 3.2.1.15, 3.2.1.67 | XOO2699 | -
Poly(1,4-alpha-D-galacturonate) glycanohydrolase | H2O + Pectate ⇌ alpha-D,alpha-D-digalacturonate + Pectate | intracellular | 3.2.1.15 | XOO2699 | -
Pectin pectylhydrolase | H2O + a pectin ⇌ methanol + Pectate | intracellular | 3.1.1.11 | XOO2696 | -
(1->4)-alpha-D-galacturonan reducing-end-disaccharide-lyase | 4-(4-deoxy-alpha-D-gluc-4-enuronosyl)-D-galacturonate + Pectate ⇌ Pectate | intracellular | 4.2.2.2, 4.2.2.9 | XOO0821 or XOO2265 | -
5-Dehydro-4-deoxy-D-glucuronate ketol-isomerase | 5-dehydro-4-deoxy-D-glucuronate ⇌ 3-deoxy-D-glycero-hexo-2,5-diulosonate | intracellular | 5.3.1.17 | XOO0189 | -
2,5-dioxopentanoate:NADP+ 5-oxidoreductase | H2O + NADP(+) + 2,5-dioxopentanoate ⇌ 2 H(+) + 2-oxoglutarate + NADPH | intracellular | 1.2.1.-, 1.2.1.26, 1.2.1.3 | XOO2240 or XOO3729 | -

Genes: XOO4052, XOO2699, XOO2911, XOO2910, XOO4417, XOO2186, XOO2066, XOO4427, XOO4424, XOO2696, XOO0821, XOO2265, XOO0189, XOO2240, XOO3729

Subsystem: Pentose and glucuronate interconversions